Pathway: Degradation of aromatic compounds - Helicobacter pylori oki422
KEGG pathway hpyf01220
Organism: Helicobacter pylori oki422 (Prokaryotes > Bacteria > Campylobacterota > Helicobacter)
Projected from a reference pathway through KEGG orthologs, so not all of it need apply to this organism.
Class: Pathway map

[Reactions]
- 2-Hydroxymuconate <=> gamma-Oxalocrotonate (R03966, EC 5.3.2.6). Catalysed by 4-oxalocrotonate tautomerase: HPOKI422_04840.
- 2-Hydroxy-5-methyl-cis,cis-muconate <=> 2-Oxo-5-methyl-cis-muconate (R05389, EC 5.3.2.6). Catalysed by 4-oxalocrotonate tautomerase: HPOKI422_04840.
- Phenol => 4-Hydroxybenzoate. 4-Hydroxybenzoate <=> Phenol + CO2 (R01238, EC 4.1.1.61). Catalysed by flavin prenyltransferase: HPOKI422_07495.
